Fusobacterium nucleatum subsp. vincentii 4_1_13 (gabrielatof/MCF7-Fn-MetabolicModel): Alanine and aspartate metabolism
Organism: Fusobacterium nucleatum
8 reactions and 11 genes.

- L-alanine <-> D-alanine in the cytoplasm. Alanine Racemase (EC 5.1.1.1), encoded by 469606.3.peg.2108 or 469606.3.peg.97.
- 2 D-alanine + ATP -> ADP + D-Alanyl-D-alanine + H+ + phosphate in the cytoplasm. D-alanine--D-alanine ligase (EC 6.3.2.4), encoded by 469606.3.peg.618.
- N(omega)-(L-Arginino)succinate <-> L-argininium(1+) + Fumarate in the cytoplasm. Argininosuccinate Lyase (EC 4.3.2.1), encoded by 469606.3.peg..
- L-aspartate(1-) + ATP + L-citrulline <-> AMP + N(omega)-(L-Arginino)succinate + H+ + Diphosphate in the cytoplasm. argininosuccinate synthase, reversible, encoded by 469606.3.peg..
- L-aspartate(1-) + ATP + Ammonium -> AMP + L-asparagine + H+ + Diphosphate in the cytoplasm. asparagine synthetase (EC 6.3.1.1, 6.3.5.4), encoded by 469606.3.peg.1136.
- L-asparagine + H2O -> L-aspartate(1-) + Ammonium in the cytoplasm. L-Asparagine Amidohydrolase / Cyanoamino Acid Metabolism / Nitrogen Metabolism Ec:3.5.1.1 Ec:3.5.1.38, encoded by 469606.3.peg.1111.
- L-aspartate(1-) -> Fumarate + Ammonium in the cytoplasm. L-aspartase (EC 4.3.1.1), no gene assigned.
- 2-Oxoglutarate + L-aspartate(1-) <-> L-glutamate(1-) + Oxaloacetate in the cytoplasm. Aspartate Transaminase (EC 2.6.1.1), encoded by 469606.3.peg.1106 or 469606.3.peg.1547 or 469606.3.peg.1579 or 469606.3.peg.1581 or 469606.3.peg.456.